bsubtilis (hollowjellyfish0405/GEM-Analysis-gapseq-AlphaGEM-Zebrafish): methylsalicylate degradation
Organism: an organism or community that the file does not name
7 reactions and 3 genes.

1. Retinyl-palmitate palmitohydrolase, EC 3.1.1.1
   H2O + Retinol palmitate <-> H+ + Palmitate + Retinol  (cytosol)
   Genes: sp_O31452_O31452 or sp_O32232_O32232 or sp_P96688_P96688
   KEGG R02368; MetaNetX MNXR107469

2. cocaine benzoylhydrolase, EC 3.1.1.1
   H2O + Cocaine <-> H+ + Benzoate + Methyl ecgonine  (cytosol)
   Genes: sp_O31452_O31452 or sp_O32232_O32232 or sp_P96688_P96688
   KEGG R06728; MetaNetX MNXR110488

3. Lidocaine amidohydrolase, EC 3.1.1.1
   H2O + Lidocaine <-> H+ + 2,6-DMA + N,N-Diethylglycine  (cytosol)
   Genes: sp_O31452_O31452 or sp_O32232_O32232 or sp_P96688_P96688
   KEGG R08300; MetaNetX MNXR101066

4. Monoethylglycinexylidide amidohydrolase, EC 3.1.1.1
   H2O + Monoethylglycinexylidide <-> H+ + N-Ethylglycine + 2,6-DMA  (cytosol)
   Genes: sp_O31452_O31452 or sp_O32232_O32232 or sp_P96688_P96688
   KEGG R08295; MetaNetX MNXR101454

5. capecitabine hydrolase, EC 3.1.1.1
   H2O + Capecitabine -> CO2 + 5'-Deoxy-5-fluorocytidine + 1-Pentanol  (cytosol)
   Genes: sp_O31452_O31452 or sp_O32232_O32232 or sp_P96688_P96688
   KEGG R08220; MetaNetX MNXR111784

6. rxn12028, EC 3.1.1.1
   H2O + Irinotecan <-> H+ + SN-38 + 1,4'-Bipiperidine-1'-carboxylic acid  (cytosol)
   Genes: sp_O31452_O31452 or sp_O32232_O32232 or sp_P96688_P96688
   KEGG R08255; MetaNetX MNXR111810

7. rxn12030, EC 3.1.1.1
   H2O + NPC <-> H+ + SN-38 + 4-Amino-1-piperidinecarboxylic acid  (cytosol)
   Genes: sp_O31452_O31452 or sp_O32232_O32232 or sp_P96688_P96688
   KEGG R08258; MetaNetX MNXR111813

Genes: sp_O31452_O31452, sp_O32232_O32232, sp_P96688_P96688